One subsystem of output_orthofinder_from_IAI1 (PaulineGHG/aucomana), a genome-scale metabolic model of an organism or community that the file does not name: 14 reactions and 5 genes.

reaction | equation | compartment | EC | gene rule | PMID
(3R)-3-hydroxybutanoyl-[acyl-carrier-protein] hydratase | a (3R)-3-hydroxybutanoyl-[acp] -> H2O + a (2E)-but-2-enoyl-[acp] | cytosol | - | c1090 | -
crotonyl-[acp] reductase | a (2E)-but-2-enoyl-[acp] + NADH + H+ -> a butanoyl-[acp] + NAD+ | cytosol | - | c1759 | -
3-oxo-hexanoyl-[acyl-carrier protein] synthase | a butanoyl-[acp] + a malonyl-[acp] + H+ -> a 3-oxohexanoyl-[acp] + CO2 + a soluble [acyl-carrier protein] | cytosol | - | (c1365) or (c1360) or (c2869) | -
beta-hydroxydecanoyl thioester dehydrase | a (3R)-3-hydroxyoctanoyl-[acp] -> a (2E)-oct-2-enoyl-[acp] + H2O | cytosol | - | c1090 | -
trans oct-2-enoyl-[acp] reductase | a (2E)-oct-2-enoyl-[acp] + NADH + H+ -> an octanoyl-[acp] + NAD+ | cytosol | - | c1759 | -
3-oxo-decanoyl-[acyl-carrier protein] synthase | an octanoyl-[acp] + a malonyl-[acp] + H+ -> a 3-oxodecanoyl-[acp] + CO2 + a soluble [acyl-carrier protein] | cytosol | - | (c1360) or (c1365) or (c2869) | -
beta-hydroxydecanoyl thioester dehydrase | a (3R)-3-hydroxyhexanoyl-[acp] -> a (2E)-hex-2-enoyl-[acp] + H2O | cytosol | - | c1090 | -
trans hex-2-enoyl-[acp]-reductase | a (2E)-hex-2-enoyl-[acp] + NADH + H+ -> a hexanoyl-[acp] + NAD+ | cytosol | - | c1759 | -
3-oxo-octanoyl-[acyl-carrier protein] synthase | a hexanoyl-[acp] + a malonyl-[acp] + H+ -> a 3-oxooctanoyl-[acp] + CO2 + a soluble [acyl-carrier protein] | cytosol | - | (c1360) or (c1365) or (c2869) | -
beta-hydroxydecanoyl thioester dehydrase | a (3R)-3-hydroxydodecanoyl-[acp] -> a (2E)-dodec-2-enoyl-[acp] + H2O | cytosol | - | c1090 | -
trans dodec-2-enoyl-[acp] reductase | a (2E)-dodec-2-enoyl-[acp] + NADH + H+ -> a dodecanoyl-[acp] + NAD+ | cytosol | - | c1759 | -
beta-hydroxydecanoyl thioester dehydrase | a (3R)-3-hydroxydecanoyl-[acp] -> a (2E)-dec-2-enoyl-[acp] + H2O | cytosol | - | c1090 | -
trans-Δ2-decenoyl-[acp]-reductase | a (2E)-dec-2-enoyl-[acp] + NADH + H+ -> a decanoyl-[acyl-carrier protein] + NAD+ | cytosol | - | c1759 | -
3-oxo-dodecanoyl-[acyl-carrier protein] synthase | a decanoyl-[acyl-carrier protein] + a malonyl-[acp] + H+ -> a 3-oxododecanoyl-[acp] + CO2 + a soluble [acyl-carrier protein] | cytosol | - | (c1360) or (c2869) or (c1365) | -

Genes: c1090, c1365, c1360, c2869, c1759

Subsystem: streptorubin B biosynthesis